# De Novo Triacylglycerol Biosynthesis TG(16:1(9Z)/22:2(13Z,16Z)/22:2(13Z,16Z)) (SMP0074519, PW075535)

Organism: Bos taurus
Category: Metabolic

## Summary
A triglyceride (TG, triacylglycerol, TAG, or triacylglyceride) is an ester derived from glycerol and three fatty acids. Triglycerides are the main constituents of body fat in humans and other animals, as well as vegetable fat. They are also present in the blood to enable the bidirectional transference of adipose fat and blood glucose from the liver, and are a major component of human skin oils (Wikipedia). De novo biosynthesis of triglycerides is also known as the phosphatidic acid pathway, and it is mainly associated with the liver and adipose tissue. All membrane-localized enzymes are coloured dark green in the image. First, dihydroxyacetone phosphate (or glycerone phosphate) from glycolysis is used by the cytosolic enzyme glycerol-3-phosphate dehydrogenase [NAD(+)] to synthesize sn-glycerol 3-phosphate. Second, the mitochondrial outer membrane enzyme glycerol-3-phosphate acyltransferase esterifies an acyl-group to the sn-1 position of sn-glycerol 3-phosphate to form 1-acyl-sn-glycerol 3-phosphate (lysophosphatidic acid or LPA). The next three steps are localized to the endoplasmic reticulum membrane. The enzyme 1-acyl-sn-glycerol-3-phosphate acyltransferase converts LPA into phosphatidic acid (1,2-diacyl-sn-glycerol 3-phosphate) by esterifying an acyl-group to the sn-2 position of the glycerol backbone. Next, magnesium-dependent phosphatidate phosphatase catalyzes the conversion of phosphatidic acid into diacylglycerol. Last, the enzyme diacylglycerol O-acyltransferase synthesizes triacylglycerol from diacylglycerol and a fatty acyl-CoA.

## Proteins
Glycerol-3-phosphate dehydrogenase [NAD(+)], cytoplasmic (GPD1, Q5EA88); Dihydroxyacetone phosphate acyltransferase (GNPAT, A4IF87); Lipin 1 (LPIN1, E1BPE8); Diacylglycerol O-acyltransferase 1 (DGAT1, Q8MK44); 1-acyl-sn-glycerol-3-phosphate acyltransferase alpha (AGPAT1, Q95JH2)

## Metabolites
Coenzyme A; DG(16:1(9Z)/22:2(13Z,16Z)/0:0); Dihydroxyacetone phosphate; Docosadienoyl-CoA; Glycerol 3-phosphate; Hydrogen Ion; LPA(16:1(9Z)/0:0); NAD; NADH; PA(16:1(9Z)/22:2(13Z,16Z)); Palmitoleyl-CoA; Phosphate; TG(16:1(9Z)/22:2(13Z,16Z)/22:2(13Z,16Z)); Water

## Steps
1. NADH + Dihydroxyacetone phosphate + Hydrogen Ion => NAD + Glycerol 3-phosphate; catalyst: Glycerol-3-phosphate dehydrogenase [NAD(+)], cytoplasmic (GPD1)
2. Palmitoleyl-CoA + Glycerol 3-phosphate => Coenzyme A + LPA(16:1(9Z)/0:0); catalyst: Dihydroxyacetone phosphate acyltransferase (GNPAT)
3. Transport: LPA(16:1(9Z)/0:0) [Mitochondrial Outer Membrane] => LPA(16:1(9Z)/0:0) [Endoplasmic Reticulum Membrane]
4. LPA(16:1(9Z)/0:0) + Docosadienoyl-CoA => Coenzyme A + PA(16:1(9Z)/22:2(13Z,16Z)); catalyst: 1-acyl-sn-glycerol-3-phosphate acyltransferase alpha (AGPAT1)
5. Water + PA(16:1(9Z)/22:2(13Z,16Z)) => DG(16:1(9Z)/22:2(13Z,16Z)/0:0) + Phosphate; catalyst: Lipin 1 (LPIN1)
6. DG(16:1(9Z)/22:2(13Z,16Z)/0:0) + Docosadienoyl-CoA => Coenzyme A + TG(16:1(9Z)/22:2(13Z,16Z)/22:2(13Z,16Z)); catalyst: Diacylglycerol O-acyltransferase 1 (DGAT1)

## Linked pathways
Glycolysis via Dihydroxyacetone phosphate